One subsystem of GCA_000024265.1 (dienerlab/2026_strain_course), a genome-scale metabolic model of an organism or community that the file does not name: 33 reactions and 3 genes.

- ATP + CoA + Butyrate -> PPi + H+ + AMP + Butyryl-CoA in the cytosol. Butanoate:CoA ligase (AMP-forming) (EC 6.2.1.2, 6.2.1.3), encoded by CP001726_1_1815 or CP001726_1_1828 or CP001726_1_2874.
- ATP + CoA + Palmitate -> PPi + H+ + AMP + Palmitoyl-CoA in the cytosol. Palmitate:CoA ligase (AMP-forming) (EC 6.2.1.2, 6.2.1.3), encoded by CP001726_1_1815 or CP001726_1_1828 or CP001726_1_2874.
- ATP + CoA + fa1 -> PPi + AMP + fa1coa in the cytosol. FACOAL140(ISO) (EC 6.2.1.2, 6.2.1.3), encoded by CP001726_1_1815 or CP001726_1_1828 or CP001726_1_2874.
- ATP + CoA + fa4 -> PPi + AMP + fa4coa in the cytosol. FACOAL150(anteiso) (EC 6.2.1.2, 6.2.1.3), encoded by CP001726_1_1815 or CP001726_1_1828 or CP001726_1_2874.
- ATP + CoA + fa3 -> PPi + AMP + fa3coa in the cytosol. FACOAL150(ISO) (EC 6.2.1.2, 6.2.1.3), encoded by CP001726_1_1815 or CP001726_1_1828 or CP001726_1_2874.
- ATP + CoA + fa6 -> PPi + AMP + fa6coa in the cytosol. FACOAL160(ISO) (EC 6.2.1.2, 6.2.1.3), encoded by CP001726_1_1815 or CP001726_1_1828 or CP001726_1_2874.
- ATP + CoA + fa12 -> PPi + AMP + fa12coa in the cytosol. FACOAL170(anteiso) (EC 6.2.1.2, 6.2.1.3), encoded by CP001726_1_1815 or CP001726_1_1828 or CP001726_1_2874.
- ATP + CoA + fa11 -> PPi + AMP + fa11coa in the cytosol. FACOAL170(ISO) (EC 6.2.1.2, 6.2.1.3), encoded by CP001726_1_1815 or CP001726_1_1828 or CP001726_1_2874.
- ATP + CoA + Myristic acid -> PPi + H+ + AMP + Myristoyl-CoA in the cytosol. acyl-coenzyme A ligase (EC 6.2.1.2, 6.2.1.3), encoded by CP001726_1_1815 or CP001726_1_1828 or CP001726_1_2874.
- ATP [cytosol] + CoA [cytosol] + H+ [extracellular space] + Decanoate [extracellular space] -> PPi [cytosol] + 2 H+ [cytosol] + AMP [cytosol] + Decanoyl-CoA [cytosol]. fatty-acid-CoA ligase (decanoate transport via vectoral Co-A coupling) (EC 6.2.1.2, 6.2.1.3), encoded by CP001726_1_1815 or CP001726_1_1828 or CP001726_1_2874.
- ATP [cytosol] + CoA [cytosol] + H+ [extracellular space] + ddca [extracellular space] -> PPi [cytosol] + 2 H+ [cytosol] + AMP [cytosol] + Lauroyl-CoA [cytosol]. fatty-acid-CoA ligase (dodecanoate transport via vectoral Co-A coupling) (EC 6.2.1.2, 6.2.1.3), encoded by CP001726_1_1815 or CP001726_1_1828 or CP001726_1_2874.
- ATP [cytosol] + CoA [cytosol] + H+ [extracellular space] + Myristic acid [extracellular space] -> PPi [cytosol] + 2 H+ [cytosol] + AMP [cytosol] + Myristoyl-CoA [cytosol]. fatty-acid-CoA ligase (tetradecanoate transport via vectoral Co-A coupling) (EC 6.2.1.2, 6.2.1.3), encoded by CP001726_1_1815 or CP001726_1_1828 or CP001726_1_2874.
- ATP [cytosol] + CoA [cytosol] + H+ [extracellular space] + tetradecenoate [extracellular space] -> PPi [cytosol] + H+ [cytosol] + AMP [cytosol] + Tetradecenoyl-CoA [cytosol]. fatty-acid-CoA ligase (tetradecenoate transport via vectoral Co-A coupling) (EC 6.2.1.2, 6.2.1.3), encoded by CP001726_1_1815 or CP001726_1_1828 or CP001726_1_2874.
- ATP [cytosol] + CoA [cytosol] + H+ [extracellular space] + Palmitate [extracellular space] -> PPi [cytosol] + 2 H+ [cytosol] + AMP [cytosol] + Palmitoyl-CoA [cytosol]. fatty-acid-CoA ligase (hexadecanoate transport via vectoral Co-A coupling) (EC 6.2.1.2, 6.2.1.3), encoded by CP001726_1_1815 or CP001726_1_1828 or CP001726_1_2874.
- ATP [cytosol] + CoA [cytosol] + H+ [extracellular space] + hexadecenoate [extracellular space] -> PPi [cytosol] + H+ [cytosol] + AMP [cytosol] + Hexadecenoyl-CoA [cytosol]. fatty-acid-CoA ligase (hexadecenoate transport via vectoral Co-A coupling) (EC 6.2.1.2, 6.2.1.3), encoded by CP001726_1_1815 or CP001726_1_1828 or CP001726_1_2874.
- ATP [cytosol] + CoA [cytosol] + H+ [extracellular space] + ocdca [extracellular space] -> PPi [cytosol] + 2 H+ [cytosol] + AMP [cytosol] + strcoa [cytosol]. fatty-acid-CoA ligase (octadecanoate transport via vectoral Co-A coupling) (EC 6.2.1.2, 6.2.1.3), encoded by CP001726_1_1815 or CP001726_1_1828 or CP001726_1_2874.
- ATP [cytosol] + CoA [cytosol] + H+ [extracellular space] + octadecenoate [extracellular space] -> PPi [cytosol] + H+ [cytosol] + AMP [cytosol] + Octadecenoyl-CoA [cytosol]. fatty-acid-CoA ligase (octadecenoate transport via vectoral Co-A coupling) (EC 6.2.1.2, 6.2.1.3), encoded by CP001726_1_1815 or CP001726_1_1828 or CP001726_1_2874.
- ATP [cytosol] + CoA [cytosol] + H+ [extracellular space] + Hexanoate [extracellular space] -> PPi [cytosol] + 2 H+ [cytosol] + AMP [cytosol] + Hexanoyl-CoA [cytosol]. fatty-acid-CoA ligase (hexanoate transport via vectoral Co-A coupling) (EC 6.2.1.2, 6.2.1.3), encoded by CP001726_1_1815 or CP001726_1_1828 or CP001726_1_2874.
- ATP [cytosol] + CoA [cytosol] + H+ [extracellular space] + octanoate [extracellular space] -> PPi [cytosol] + 2 H+ [cytosol] + AMP [cytosol] + Octanoyl-CoA [cytosol]. fatty-acid-CoA ligase (octanoate transport via vectoral Co-A coupling) (EC 6.2.1.2, 6.2.1.3), encoded by CP001726_1_1815 or CP001726_1_1828 or CP001726_1_2874.
- ATP + CoA + octanoate -> PPi + H+ + AMP + Octanoyl-CoA in the cytosol. octanoyl-CoA ligase (EC 6.2.1.2, 6.2.1.3), encoded by CP001726_1_1815 or CP001726_1_1828 or CP001726_1_2874.
- ATP + CoA + octadecynoate -> PPi + AMP + Octadecynoyl-CoA in the cytosol. fatty-acid--CoA ligase (octadecynoate) (EC 6.2.1.2, 6.2.1.3), encoded by CP001726_1_1815 or CP001726_1_1828 or CP001726_1_2874.
- ATP + CoA + ocdca -> PPi + H+ + AMP + strcoa in the cytosol. acyl-coenzyme A ligase (EC 6.2.1.2, 6.2.1.3), encoded by CP001726_1_1815 or CP001726_1_1828 or CP001726_1_2874.
- ATP + CoA + ddca -> PPi + H+ + AMP + Lauroyl-CoA in the cytosol. acyl-coenzyme A ligase (EC 6.2.1.2, 6.2.1.3), encoded by CP001726_1_1815 or CP001726_1_1828 or CP001726_1_2874.
- ATP + CoA + Decanoate -> PPi + H+ + AMP + Decanoyl-CoA in the cytosol. fatty-acid--CoA ligase (decanoate), peroxisomal (EC 6.2.1.2, 6.2.1.3), encoded by CP001726_1_1815 or CP001726_1_1828 or CP001726_1_2874.
- ATP + CoA + Fatty acid (Iso-C16:1) <-> PPi + H+ + AMP + Iso-C16:1 CoA in the cytosol. fatty-acid--CoA ligase (Iso-C16:1) (EC 6.2.1.2, 6.2.1.3), encoded by CP001726_1_1815 or CP001726_1_1828 or CP001726_1_2874.
- ATP + CoA + Fatty acid (Anteiso-C17:1) <-> PPi + H+ + AMP + Anteiso-C17:1 CoA in the cytosol. fatty-acid--CoA ligase (anteiso-C17:1) (EC 6.2.1.2, 6.2.1.3), encoded by CP001726_1_1815 or CP001726_1_1828 or CP001726_1_2874.
- ATP + CoA + Fatty acid (Iso-C17:1) <-> PPi + H+ + AMP + Iso-C17:1 CoA in the cytosol. fatty-acid--CoA ligase (Iso-C17:1) (EC 6.2.1.2, 6.2.1.3), encoded by CP001726_1_1815 or CP001726_1_1828 or CP001726_1_2874.
- ATP + CoA + fa1 -> PPi + AMP + Iso-C14:0 CoA in the cytosol. fatty-acid--CoA ligase (Iso-C14:0) (EC 6.2.1.2, 6.2.1.3), encoded by CP001726_1_1815 or CP001726_1_1828 or CP001726_1_2874.
- ATP + CoA + fa4 -> PPi + AMP + Anteiso-C15:0 CoA in the cytosol. fatty-acid--CoA ligase (anteiso-C15:0) (EC 6.2.1.2, 6.2.1.3), encoded by CP001726_1_1815 or CP001726_1_1828 or CP001726_1_2874.
- ATP + CoA + fa3 -> PPi + AMP + Iso-C15:0 CoA in the cytosol. fatty-acid--CoA ligase (Iso-C15:0) (EC 6.2.1.2, 6.2.1.3), encoded by CP001726_1_1815 or CP001726_1_1828 or CP001726_1_2874.
- ATP + CoA + fa6 -> PPi + AMP + Iso-C16:0 CoA in the cytosol. fatty-acid--CoA ligase (Iso-C16:0) (EC 6.2.1.2, 6.2.1.3), encoded by CP001726_1_1815 or CP001726_1_1828 or CP001726_1_2874.
- ATP + CoA + fa11 -> PPi + AMP + Iso-C17:0 CoA in the cytosol. fatty-acid--CoA ligase (Iso-C17:0) (EC 6.2.1.2, 6.2.1.3), encoded by CP001726_1_1815 or CP001726_1_1828 or CP001726_1_2874.
- ATP + CoA + Oleate -> PPi + H+ + AMP + cis-octadec-9-enoyl-coa in the cytosol. acyl coa transferase (c18:1(c9)) (EC 6.2.1.2, 6.2.1.3), encoded by CP001726_1_1815 or CP001726_1_1828 or CP001726_1_2874.

Subsystem: long-chain fatty acid activation